Biosynthesis of secondary metabolites - Candidatus Endolissoclinum faulkneri L2 (part 1 of 2)
KEGG pathway thal01110
Organism: Candidatus Endolissoclinum faulkneri L2 (Prokaryotes > Bacteria > Alphaproteobacteria > Endolissoclinum)
Projected from a reference pathway through KEGG orthologs, so not all of it need apply to this organism.
Class: Pathway map

dTDP-L-Rha biosynthesis, Glc-1P => dTDP-L-Rha (module M00793, complete in this genome):
(1) D-Glucose 1-phosphate <=> dTDP-glucose. dTTP + D-Glucose 1-phosphate <=> Diphosphate + dTDP-glucose (R02328, EC 2.7.7.24). Catalysed by glucose-1-phosphate thymidylyltransferase: rfbA (A1OE_863).
(2) dTDP-glucose <=> dTDP-4-oxo-6-deoxy-D-glucose. dTDP-glucose <=> dTDP-4-oxo-6-deoxy-D-glucose + H2O (R06513, EC 4.2.1.46). Catalysed by dTDP-glucose 4,6-dehydratase: rfbB (A1OE_861).
(3) dTDP-4-oxo-6-deoxy-D-glucose <=> dTDP-4-dehydro-beta-L-rhamnose (R06514, EC 5.1.3.13). Catalysed by dTDP-4-dehydrorhamnose 3,5-epimerase: rfbC (A1OE_1033).
(4) dTDP-4-dehydro-beta-L-rhamnose <=> dTDP-L-rhamnose. dTDP-L-rhamnose + NADP+ <=> dTDP-4-dehydro-beta-L-rhamnose + NADPH + H+ (R02777, EC 1.1.1.133). Catalysed by dTDP-4-dehydrorhamnose reductase: rfbD (A1OE_862).

Histidine biosynthesis, PRPP => histidine (module M00026, partly present):
(1) 5-Phospho-alpha-D-ribose 1-diphosphate <=> 1-(5-Phospho-D-ribosyl)-ATP. 1-(5-Phospho-D-ribosyl)-ATP + Diphosphate <=> ATP + 5-Phospho-alpha-D-ribose 1-diphosphate (R01071, EC 2.4.2.17). Catalysed by ATP phosphoribosyltransferase: hisG (A1OE_310); ATP phosphoribosyltransferase regulatory subunit: A1OE_147.
(2) 1-(5-Phospho-D-ribosyl)-ATP <=> Phosphoribosyl-AMP. 1-(5-Phospho-D-ribosyl)-ATP + H2O <=> Phosphoribosyl-AMP + Diphosphate (R04035, EC 3.6.1.31). Catalysed by phosphoribosyl-ATP pyrophosphohydrolase: A1OE_191.
(3) Phosphoribosyl-AMP <=> 5-(5-Phospho-D-ribosylaminoformimino)-1-(5-phosphoribosyl)-imidazole-4-carboxamide. Phosphoribosyl-AMP + H2O <=> 5-(5-Phospho-D-ribosylaminoformimino)-1-(5-phosphoribosyl)-imidazole-4-carboxamide (R04037, EC 3.5.4.19). Catalysed by phosphoribosyl-AMP cyclohydrolase: A1OE_272.
(4) 5-(5-Phospho-D-ribosylaminoformimino)-1-(5-phosphoribosyl)-imidazole-4-carboxamide <=> N-(5'-Phospho-D-1'-ribulosylformimino)-5-amino-1-(5''-phospho-D-ribosyl)-4-imidazolecarboxamide (R04640, EC 5.3.1.16). Catalysed by phosphoribosylformimino-5-aminoimidazole carboxamide ribotide isomerase: hisA (A1OE_189).
(5) N-(5'-Phospho-D-1'-ribulosylformimino)-5-amino-1-(5''-phospho-D-ribosyl)-4-imidazolecarboxamide <=> D-erythro-1-(Imidazol-4-yl)glycerol 3-phosphate. N-(5'-Phospho-D-1'-ribulosylformimino)-5-amino-1-(5''-phospho-D-ribosyl)-4-imidazolecarboxamide + L-Glutamine <=> D-erythro-1-(Imidazol-4-yl)glycerol 3-phosphate + 1-(5'-Phosphoribosyl)-5-amino-4-imidazolecarboxamide + L-Glutamate (R04558, EC 4.3.2.10). Catalysed by imidazole glycerol-phosphate synthase subunit HisF: A1OE_190; imidazole glycerol-phosphate synthase subunit HisH: hisH (A1OE_27).
(6) D-erythro-1-(Imidazol-4-yl)glycerol 3-phosphate <=> 3-(Imidazol-4-yl)-2-oxopropyl phosphate. D-erythro-1-(Imidazol-4-yl)glycerol 3-phosphate <=> 3-(Imidazol-4-yl)-2-oxopropyl phosphate + H2O (R03457, EC 4.2.1.19). Catalysed by imidazoleglycerol-phosphate dehydratase: A1OE_26.
(7) 3-(Imidazol-4-yl)-2-oxopropyl phosphate <=> L-Histidinol phosphate. L-Histidinol phosphate + 2-Oxoglutarate <=> 3-(Imidazol-4-yl)-2-oxopropyl phosphate + L-Glutamate (R03243, EC 2.6.1.9). Catalysed by histidinol-phosphate aminotransferase: A1OE_741.
(8) L-Histidinol phosphate <=> L-Histidinol. Reaction R03013. No gene is listed for this step.
(9) L-Histidinol <=> L-Histidinal. L-Histidinol + NAD+ <=> L-Histidinal + NADH + H+ (R03012, EC 1.1.1.23). Catalysed by histidinol dehydrogenase: hisD (A1OE_311).
(10) L-Histidinal <=> L-Histidine. L-Histidinal + H2O + NAD+ <=> L-Histidine + NADH + H+ (R01163, EC 1.1.1.23). Catalysed by histidinol dehydrogenase: hisD.

Riboflavin biosynthesis, plants and bacteria, GTP => riboflavin/FMN/FAD (module M00125, partly present):
(1) GTP <=> 2,5-Diamino-6-(5-phospho-D-ribosylamino)pyrimidin-4(3H)-one. GTP + 4 H2O <=> Formate + 2,5-Diamino-6-(5-phospho-D-ribosylamino)pyrimidin-4(3H)-one + 2 Orthophosphate (R00425, EC 3.5.4.25). Catalysed by GTP cyclohydrolase II: ribA (A1OE_542); 3,4-dihydroxy 2-butanone 4-phosphate synthase / GTP cyclohydrolase II: ribB (A1OE_844).
(2) 2,5-Diamino-6-(5-phospho-D-ribosylamino)pyrimidin-4(3H)-one <=> 5-Amino-6-(5'-phosphoribosylamino)uracil. 2,5-Diamino-6-(5-phospho-D-ribosylamino)pyrimidin-4(3H)-one + H2O <=> 5-Amino-6-(5'-phosphoribosylamino)uracil + Ammonia (R03459, EC 3.5.4.26). Catalysed by diaminohydroxyphosphoribosylaminopyrimidine deaminase / 5-amino-6-(5-phosphoribosylamino)uracil reductase: ribD (A1OE_842).
(3) 5-Amino-6-(5'-phosphoribosylamino)uracil <=> 5-Amino-6-(5'-phospho-D-ribitylamino)uracil. 5-Amino-6-(5'-phospho-D-ribitylamino)uracil + NADP+ <=> 5-Amino-6-(5'-phosphoribosylamino)uracil + NADPH + H+ (R03458, EC 1.1.1.193). Catalysed by diaminohydroxyphosphoribosylaminopyrimidine deaminase / 5-amino-6-(5-phosphoribosylamino)uracil reductase: ribD.
(4) 5-Amino-6-(5'-phospho-D-ribitylamino)uracil <=> 5-Amino-6-(1-D-ribitylamino)uracil. Reaction R07280. No gene is listed for this step.
(5) New starting compound: D-Ribulose 5-phosphate <=> L-3,4-Dihydroxybutan-2-one 4-phosphate. D-Ribulose 5-phosphate <=> L-3,4-Dihydroxybutan-2-one 4-phosphate + Formate (R07281, EC 4.1.99.12). Catalysed by 3,4-dihydroxy 2-butanone 4-phosphate synthase / GTP cyclohydrolase II: ribB.
(6) 5-Amino-6-(1-D-ribitylamino)uracil + L-3,4-Dihydroxybutan-2-one 4-phosphate <=> 6,7-Dimethyl-8-(D-ribityl)lumazine. 5-Amino-6-(1-D-ribitylamino)uracil + L-3,4-Dihydroxybutan-2-one 4-phosphate <=> 6,7-Dimethyl-8-(D-ribityl)lumazine + 2 H2O + Orthophosphate (R04457, EC 2.5.1.78). Catalysed by 6,7-dimethyl-8-ribityllumazine synthase: ribH (A1OE_845).
(7) 6,7-Dimethyl-8-(D-ribityl)lumazine <=> Riboflavin. 2 6,7-Dimethyl-8-(D-ribityl)lumazine <=> Riboflavin + 5-Amino-6-(1-D-ribitylamino)uracil (R00066, EC 2.5.1.9). Catalysed by riboflavin synthase: ribE (A1OE_843).
(8) Riboflavin <=> FMN. ATP + Riboflavin <=> ADP + FMN (R00549, EC 2.7.1.26). Catalysed by riboflavin kinase / FMN adenylyltransferase: ribF (A1OE_1505).
(9) FMN <=> FAD. ATP + FMN <=> Diphosphate + FAD (R00161, EC 2.7.7.2). Catalysed by riboflavin kinase / FMN adenylyltransferase: ribF.

C5 isoprenoid biosynthesis, non-mevalonate pathway (module M00096, partly present):
(1) D-Glyceraldehyde 3-phosphate + Pyruvate <=> 1-Deoxy-D-xylulose 5-phosphate. Pyruvate + D-Glyceraldehyde 3-phosphate <=> 1-Deoxy-D-xylulose 5-phosphate + CO2 (R05636, EC 2.2.1.7). Catalysed by 1-deoxy-D-xylulose-5-phosphate synthase: dxs (A1OE_1097).
(2) 1-Deoxy-D-xylulose 5-phosphate <=> 2-C-Methyl-D-erythritol 4-phosphate. 2-C-Methyl-D-erythritol 4-phosphate + NADP+ <=> 1-Deoxy-D-xylulose 5-phosphate + NADPH + H+ (R05688, EC 1.1.1.267). Catalysed by 1-deoxy-D-xylulose-5-phosphate reductoisomerase: dxr (A1OE_817).
(3) 2-C-Methyl-D-erythritol 4-phosphate <=> 4-(Cytidine 5'-diphospho)-2-C-methyl-D-erythritol. 2-C-Methyl-D-erythritol 4-phosphate + CTP <=> 4-(Cytidine 5'-diphospho)-2-C-methyl-D-erythritol + Diphosphate (R05633, EC 2.7.7.60). Catalysed by 2-C-methyl-D-erythritol 4-phosphate cytidylyltransferase / 2-C-methyl-D-erythritol 2,4-cyclodiphosphate synthase: ispD (A1OE_1422).
(4) 4-(Cytidine 5'-diphospho)-2-C-methyl-D-erythritol <=> 2-Phospho-4-(cytidine 5'-diphospho)-2-C-methyl-D-erythritol. 4-(Cytidine 5'-diphospho)-2-C-methyl-D-erythritol + ATP <=> 2-Phospho-4-(cytidine 5'-diphospho)-2-C-methyl-D-erythritol + ADP (R05634, EC 2.7.1.148). Catalysed by 4-diphosphocytidyl-2-C-methyl-D-erythritol kinase: A1OE_331.
(5) 2-Phospho-4-(cytidine 5'-diphospho)-2-C-methyl-D-erythritol <=> 2-C-Methyl-D-erythritol 2,4-cyclodiphosphate. 2-Phospho-4-(cytidine 5'-diphospho)-2-C-methyl-D-erythritol <=> 2-C-Methyl-D-erythritol 2,4-cyclodiphosphate + CMP (R05637, EC 4.6.1.12). Catalysed by 2-C-methyl-D-erythritol 4-phosphate cytidylyltransferase / 2-C-methyl-D-erythritol 2,4-cyclodiphosphate synthase: ispD.
(6) 2-C-Methyl-D-erythritol 2,4-cyclodiphosphate <=> 1-Hydroxy-2-methyl-2-butenyl 4-diphosphate. 2-C-Methyl-D-erythritol 2,4-cyclodiphosphate + 2 Reduced ferredoxin <=> 1-Hydroxy-2-methyl-2-butenyl 4-diphosphate + H2O + 2 Oxidized ferredoxin (R08689, EC 1.17.7.1). Catalysed by (E)-4-hydroxy-3-methylbut-2-enyl-diphosphate synthase: ispG (A1OE_702). Alternatively: 1-Hydroxy-2-methyl-2-butenyl 4-diphosphate + H2O + Oxidized flavodoxin <=> 2-C-Methyl-D-erythritol 2,4-cyclodiphosphate + Reduced flavodoxin (R10859, EC 1.17.7.3). Catalysed by (E)-4-hydroxy-3-methylbut-2-enyl-diphosphate synthase: ispG.
(7) 1-Hydroxy-2-methyl-2-butenyl 4-diphosphate <=> Isopentenyl diphosphate. 1-Hydroxy-2-methyl-2-butenyl 4-diphosphate + 2 Reduced ferredoxin + 2 H+ <=> Isopentenyl diphosphate + 2 Oxidized ferredoxin + H2O (R05884, EC 1.17.7.4). Catalysed by 4-hydroxy-3-methylbut-2-en-1-yl diphosphate reductase: ispH (A1OE_13).
(8) Isopentenyl diphosphate <=> Dimethylallyl diphosphate. Reaction R01123. No gene is listed for this step.

Lysine biosynthesis, DAP aminotransferase pathway, aspartate => lysine (module M00527, partly present):
(1) L-Aspartate <=> 4-Phospho-L-aspartate. ATP + L-Aspartate <=> ADP + 4-Phospho-L-aspartate (R00480, EC 2.7.2.4). Catalysed by aspartate kinase: A1OE_132.
(2) 4-Phospho-L-aspartate <=> L-Aspartate 4-semialdehyde. L-Aspartate 4-semialdehyde + Orthophosphate + NADP+ <=> 4-Phospho-L-aspartate + NADPH + H+ (R02291, EC 1.2.1.11). Catalysed by aspartate-semialdehyde dehydrogenase: asd (A1OE_57).
(3) L-Aspartate 4-semialdehyde <=> (2S,4S)-4-Hydroxy-2,3,4,5-tetrahydrodipicolinate. L-Aspartate 4-semialdehyde + Pyruvate <=> (2S,4S)-4-Hydroxy-2,3,4,5-tetrahydrodipicolinate + H2O (R10147, EC 4.3.3.7). Catalysed by 4-hydroxy-tetrahydrodipicolinate synthase: dapA (A1OE_581).
(4) (2S,4S)-4-Hydroxy-2,3,4,5-tetrahydrodipicolinate <=> 2,3,4,5-Tetrahydrodipicolinate. 2,3,4,5-Tetrahydrodipicolinate + NAD+ + H2O <=> (2S,4S)-4-Hydroxy-2,3,4,5-tetrahydrodipicolinate + NADH + H+ (R04198, EC 1.17.1.8). Catalysed by 4-hydroxy-tetrahydrodipicolinate reductase: dapB (A1OE_424). Alternatively: 2,3,4,5-Tetrahydrodipicolinate + NADP+ + H2O <=> (2S,4S)-4-Hydroxy-2,3,4,5-tetrahydrodipicolinate + NADPH + H+ (R04199, EC 1.17.1.8). Catalysed by 4-hydroxy-tetrahydrodipicolinate reductase: dapB.
(5) 2,3,4,5-Tetrahydrodipicolinate <=> LL-2,6-Diaminoheptanedioate. Reaction R07613. No gene is listed for this step.
(6) LL-2,6-Diaminoheptanedioate <=> meso-2,6-Diaminoheptanedioate (R02735, EC 5.1.1.7). Catalysed by diaminopimelate epimerase: dapF (A1OE_359).
(7) meso-2,6-Diaminoheptanedioate <=> L-Lysine. meso-2,6-Diaminoheptanedioate <=> L-Lysine + CO2 (R00451, EC 4.1.1.20). Catalysed by diaminopimelate decarboxylase: lysA (A1OE_6).

Heme biosynthesis, plants and bacteria, glutamate => heme (module M00121, partly present):
(1) L-Glutamate <=> L-Glutamyl-tRNA(Glu). tRNA(Glu) + L-Glutamate + ATP <=> L-Glutamyl-tRNA(Glu) + Diphosphate + AMP (R05578, EC 6.1.1.17). Catalysed by glutamyl-tRNA synthetase: gltX (A1OE_829), A1OE_98.
(2) L-Glutamyl-tRNA(Glu) <=> (S)-4-Amino-5-oxopentanoate. Reaction R04109. No gene is listed for this step.
(3) (S)-4-Amino-5-oxopentanoate <=> 5-Aminolevulinate. Reaction R02272. No gene is listed for this step.
(4) 5-Aminolevulinate <=> Porphobilinogen. Reaction R00036. No gene is listed for this step.
(5) Porphobilinogen <=> Hydroxymethylbilane. 4 Porphobilinogen + H2O <=> Hydroxymethylbilane + 4 Ammonia (R00084, EC 2.5.1.61). Catalysed by hydroxymethylbilane synthase: hemC (A1OE_951).
(6) Hydroxymethylbilane <=> Uroporphyrinogen III. Hydroxymethylbilane <=> Uroporphyrinogen III + H2O (R03165, EC 4.2.1.75). Catalysed by uroporphyrinogen-III synthase: A1OE_950.
(7) Uroporphyrinogen III <=> Coproporphyrinogen III. Uroporphyrinogen III <=> Coproporphyrinogen III + 4 CO2 (R03197, EC 4.1.1.37). Catalysed by uroporphyrinogen decarboxylase: hemE (A1OE_1546).
(8) Coproporphyrinogen III <=> Protoporphyrinogen IX. Coproporphyrinogen III + Oxygen <=> Protoporphyrinogen IX + 2 CO2 + 2 H2O (R03220, EC 1.3.3.3). Catalysed by coproporphyrinogen III oxidase: A1OE_1131.
(9) Protoporphyrinogen IX => Protoporphyrin. Protoporphyrinogen IX + 3 Acceptor <=> Protoporphyrin + 3 Reduced acceptor (R12605, EC 1.3.99.-). Catalysed by protoporphyrinogen IX oxidase: A1OE_1545.
(10) Protoporphyrin <=> Heme. Protoporphyrin + Fe2+ <=> Heme + 2 H+ (R00310, EC 4.98.1.1). Catalysed by protoporphyrin/coproporphyrin ferrochelatase: hemH (A1OE_24).

Ubiquinone biosynthesis, prokaryotes, chorismate (+ polyprenyl-PP) => ubiquinol (module M00117, partly present):
(1) Chorismate <=> 4-Hydroxybenzoate. Reaction R01302. No gene is listed for this step.
(2) 4-Hydroxybenzoate + all-trans-Polyprenyl diphosphate <=> 4-Hydroxy-3-polyprenylbenzoate. all-trans-Polyprenyl diphosphate + 4-Hydroxybenzoate <=> 4-Hydroxy-3-polyprenylbenzoate + Diphosphate (R05000, EC 2.5.1.39). Catalysed by 4-hydroxybenzoate polyprenyltransferase: ubiA (A1OE_333).
(3) 4-Hydroxy-3-polyprenylbenzoate <=> 2-Polyprenylphenol. Reaction R04985. No gene is listed for this step.
(4) 2-Polyprenylphenol <=> 2-Polyprenyl-6-hydroxyphenol. Reaction R08768. No gene is listed for this step.
(5) 2-Polyprenyl-6-hydroxyphenol <=> 2-Polyprenyl-6-methoxyphenol. 2-Polyprenyl-6-hydroxyphenol + S-Adenosyl-L-methionine <=> 2-Polyprenyl-6-methoxyphenol + S-Adenosyl-L-homocysteine (R08769, EC 2.1.1.222). Catalysed by 2-polyprenyl-6-hydroxyphenyl methylase / 3-demethylubiquinone-9 3-methyltransferase: ubiG (A1OE_131).
(6) 2-Polyprenyl-6-methoxyphenol <=> 2-Methoxy-6-all-trans-polyprenyl-1,4-benzoquinol. 2-Polyprenyl-6-methoxyphenol + Oxygen <=> 2-Methoxy-6-all-trans-polyprenyl-1,4-benzoquinol + H2O (R12658, EC 1.14.13.-). Catalysed by 2-octaprenyl-6-methoxyphenol hydroxylase: A1OE_1456, A1OE_17.
(7) 2-Methoxy-6-all-trans-polyprenyl-1,4-benzoquinol <=> 5-Methoxy-2-methyl-3-(all-trans-polyprenyl)benzene-1,4-diol. S-Adenosyl-L-methionine + 2-Methoxy-6-all-trans-polyprenyl-1,4-benzoquinol <=> S-Adenosyl-L-homocysteine + 5-Methoxy-2-methyl-3-(all-trans-polyprenyl)benzene-1,4-diol (R09737, EC 2.1.1.201). Catalysed by demethylmenaquinone methyltransferase / 2-methoxy-6-polyprenyl-1,4-benzoquinol methylase: A1OE_775.
(8) 5-Methoxy-2-methyl-3-(all-trans-polyprenyl)benzene-1,4-diol <=> 3-Demethylubiquinol. Reaction R12067. No gene is listed for this step.
(9) 3-Demethylubiquinol <=> Ubiquinol. S-Adenosyl-L-methionine + 3-Demethylubiquinol <=> S-Adenosyl-L-homocysteine + Ubiquinol (R12657, EC 2.1.1.64). Catalysed by 2-polyprenyl-6-hydroxyphenyl methylase / 3-demethylubiquinone-9 3-methyltransferase: ubiG.

Ornithine-ammonia cycle (module M00978, partly present):
(1) Ammonia <=> L-Glutamine. ATP + L-Glutamate + Ammonia <=> ADP + Orthophosphate + L-Glutamine (R00253, EC 6.3.1.2). Catalysed by glutamine synthetase: A1OE_1260, glnA (A1OE_788).
(2) L-Glutamine <=> Carbamoyl phosphate. 2 ATP + L-Glutamine + HCO3- + H2O <=> 2 ADP + Orthophosphate + L-Glutamate + Carbamoyl phosphate (R00575, EC 6.3.5.5). Catalysed by carbamoyl-phosphate synthase large subunit: carB (A1OE_277); carbamoyl-phosphate synthase small subunit: carA (A1OE_274).
(3) Carbamoyl phosphate <=> L-Citrulline. Carbamoyl phosphate + L-Ornithine <=> Orthophosphate + L-Citrulline (R01398, EC 2.1.3.3). Catalysed by ornithine carbamoyltransferase: argF (A1OE_555).
(4) L-Citrulline <=> N-(L-Arginino)succinate. ATP + L-Citrulline + L-Aspartate <=> AMP + Diphosphate + N-(L-Arginino)succinate (R01954, EC 6.3.4.5). Catalysed by argininosuccinate synthase: argG (A1OE_670).
(5) N-(L-Arginino)succinate <=> L-Arginine. N-(L-Arginino)succinate <=> Fumarate + L-Arginine (R01086, EC 4.3.2.1). Catalysed by argininosuccinate lyase: argH (A1OE_636).
(6) L-Arginine <=> CO2 + Ammonia. Reaction R13308. No gene is listed for this step.

Glyoxylate cycle (module M00012, partly present):
(1) Acetyl-CoA + Oxaloacetate <=> Citrate. Citrate + CoA <=> Acetyl-CoA + H2O + Oxaloacetate (R00351, EC 2.3.3.1). Catalysed by citrate synthase: gltA (A1OE_830).
(2) Citrate <=> cis-Aconitate. Citrate <=> cis-Aconitate + H2O (R01325, EC 4.2.1.3). Catalysed by aconitate hydratase A / 2-methylisocitrate dehydratase: acnA (A1OE_482).
(3) cis-Aconitate <=> Isocitrate. Isocitrate <=> cis-Aconitate + H2O (R01900, EC 4.2.1.3). Catalysed by aconitate hydratase A / 2-methylisocitrate dehydratase: acnA.
(4) Isocitrate <=> Glyoxylate. Reaction R00479. No gene is listed for this step.
(5) Acetyl-CoA + Glyoxylate => (S)-Malate. Reaction R00472 or R00473 then R10612. No gene is listed for this step.
(6) (S)-Malate <=> Oxaloacetate. (S)-Malate + NAD+ <=> Oxaloacetate + NADH + H+ (R00342, EC 1.1.1.37). Catalysed by malate dehydrogenase: mdh (A1OE_1464).

Threonine biosynthesis, aspartate => homoserine => threonine (module M00018, partly present):
(1) L-Aspartate <=> 4-Phospho-L-aspartate. Reaction R00480 (A1OE_132), as in step 1 of module M00527.
(2) 4-Phospho-L-aspartate <=> L-Aspartate 4-semialdehyde. Reaction R02291 (asd), as in step 2 of module M00527.
(3) L-Aspartate 4-semialdehyde <=> L-Homoserine. L-Homoserine + NAD+ <=> L-Aspartate 4-semialdehyde + NADH + H+ (R01773, EC 1.1.1.3). Catalysed by homoserine dehydrogenase: A1OE_1265. Alternatively: L-Homoserine + NADP+ <=> L-Aspartate 4-semialdehyde + NADPH + H+ (R01775, EC 1.1.1.3). Catalysed by homoserine dehydrogenase: A1OE_1265.
(4) L-Homoserine <=> O-Phospho-L-homoserine. Reaction R01771. No gene is listed for this step.
(5) O-Phospho-L-homoserine <=> L-Threonine. Reaction R01466. No gene is listed for this step.

C10-C20 isoprenoid biosynthesis, bacteria (module M00364, partly present):
(1) Dimethylallyl diphosphate + Isopentenyl diphosphate <=> Geranyl diphosphate. Dimethylallyl diphosphate + Isopentenyl diphosphate <=> Diphosphate + Geranyl diphosphate (R01658, EC 2.5.1.1). Catalysed by farnesyl diphosphate synthase: A1OE_1098.
(2) Geranyl diphosphate + Isopentenyl diphosphate <=> trans,trans-Farnesyl diphosphate. Geranyl diphosphate + Isopentenyl diphosphate <=> Diphosphate + trans,trans-Farnesyl diphosphate (R02003, EC 2.5.1.10). Catalysed by farnesyl diphosphate synthase: A1OE_1098.
(3) trans,trans-Farnesyl diphosphate + Isopentenyl diphosphate <=> Geranylgeranyl diphosphate. Reaction R02061. No gene is listed for this step.

Further reactions:
Geranylgeranyl diphosphate <=> Prephytoene diphosphate. 2 Geranylgeranyl diphosphate <=> Diphosphate + Prephytoene diphosphate (R02065, EC 2.5.1.32). Catalysed by 15-cis-phytoene synthase: A1OE_45.
Prephytoene diphosphate <=> 15-cis-Phytoene. Prephytoene diphosphate <=> Diphosphate + 15-cis-Phytoene (R04218, EC 2.5.1.32). Catalysed by 15-cis-phytoene synthase: A1OE_45.
Glycine <=> L-Serine. 5,10-Methylenetetrahydrofolate + Glycine + H2O <=> Tetrahydrofolate + L-Serine (R00945, EC 2.1.2.1). Catalysed by glycine hydroxymethyltransferase: A1OE_841.
Glycine <=> Ammonia. Glycine + Tetrahydrofolate + NAD+ <=> 5,10-Methylenetetrahydrofolate + Ammonia + CO2 + NADH + H+ (R01221, EC 1.4.1.27). Catalysed by glycine cleavage system P protein (glycine dehydrogenase): gcvP (A1OE_8); dihydrolipoyl dehydrogenase: lpdA (A1OE_1469), lpdA (A1OE_722); glycine cleavage system T protein (aminomethyltransferase): gcvT (A1OE_10); glycine cleavage system H protein: gcvH (A1OE_9).
Demethylmenaquinol <=> Menaquinol. Demethylmenaquinol + S-Adenosyl-L-methionine <=> Menaquinol + S-Adenosyl-L-homocysteine (R09736, EC 2.1.1.163). Catalysed by demethylmenaquinone methyltransferase / 2-methoxy-6-polyprenyl-1,4-benzoquinol methylase: A1OE_775.
D-Mannose 6-phosphate <=> D-Mannose 1-phosphate (R01818, EC 5.4.2.8). Catalysed by phosphomannomutase: A1OE_136.
Anthraniloyl-CoA <=> 2-Methylquinolin-4-ol. Anthraniloyl-CoA + 2 Malonyl-CoA <=> 2-Methylquinolin-4-ol + 3 CO2 + 3 CoA (R12049, EC 2.3.1.-). Catalysed by acyl carrier protein: A1OE_688.
L-Methionine <=> S-Adenosyl-L-methionine. Orthophosphate + Diphosphate + S-Adenosyl-L-methionine <=> ATP + L-Methionine + H2O (R00177, EC 2.5.1.6). Catalysed by S-adenosylmethionine synthetase: metK (A1OE_71).
Shikimate 3-phosphate <=> 5-O-(1-Carboxyvinyl)-3-phosphoshikimate. Phosphoenolpyruvate + Shikimate 3-phosphate <=> Orthophosphate + 5-O-(1-Carboxyvinyl)-3-phosphoshikimate (R03460, EC 2.5.1.19). Catalysed by 3-phosphoshikimate 1-carboxyvinyltransferase: aroA (A1OE_1427).
Phenylpyruvate <=> L-Phenylalanine. L-Phenylalanine + 2-Oxoglutarate <=> Phenylpyruvate + L-Glutamate (R00694, EC 2.6.1.1, 2.6.1.9). Catalysed by aspartate aminotransferase: A1OE_1367; histidinol-phosphate aminotransferase: A1OE_741.
trans,trans-Farnesyl diphosphate <=> di-trans,poly-cis-Undecaprenyl diphosphate. trans,trans-Farnesyl diphosphate + 8 Isopentenyl diphosphate <=> di-trans,poly-cis-Undecaprenyl diphosphate + 8 Diphosphate (R06447, EC 2.5.1.31). Catalysed by undecaprenyl diphosphate synthase: uppS (A1OE_815).
trans,trans-Farnesyl diphosphate <=> all-trans-Octaprenyl diphosphate. trans,trans-Farnesyl diphosphate + 5 Isopentenyl diphosphate <=> all-trans-Octaprenyl diphosphate + 5 Diphosphate (R09248, EC 2.5.1.90). Catalysed by octaprenyl-diphosphate synthase: A1OE_303.
